One subsystem of Model Exported from COBRA Toolbox (emilpaulitz/PCM), a genome-scale metabolic model of an organism or community that the file does not name: 8 reactions and 23 genes.

reaction | equation | compartment | EC | gene rule | PMID
1,2-benzenediol:oxygen oxidoreductase | O2, oxygen + 2 L-Tyrosine → 2 3,4-Dihydroxy-L-phenylalanine | chloroplast | 1.10.3.1, 1.14.18.1 | HHK36_003721 or HHK36_005382 or HHK36_005384 | -
3,4-dihydroxy-L-phenylalanine:oxygen oxidoreductase | O2, oxygen + 2 3,4-Dihydroxy-L-phenylalanine → 2 H2O, water + 2 Dopaquinone | chloroplast | 1.10.3.1, 1.14.18.1 | HHK36_003721 or HHK36_005382 or HHK36_005384 | -
L-Tyrosine,L-dopa:oxygen oxidoreductase | O2, oxygen + L-Tyrosine ⇌ H2O, water + Dopaquinone | chloroplast | 1.10.3.1, 1.14.18.1 | HHK36_003721 or HHK36_005382 or HHK36_005384 | -
succinate-semialdehyde:NAD+ oxidoreductase | H2O, water + Nicotinamide adenine dinucleotide + Succinate semialdehyde → Nicotinamide adenine dinucleotide - reduced + H+, proton + Succinate | chloroplast | 1.2.1.16, 1.2.1.24 | Potri.016G102000 or Potri.010G174000 or Potri.008G081900 | -
4-hydroxyphenylethanol:NAD+ oxidoreductase | Nicotinamide adenine dinucleotide - reduced + H+, proton + 4-Hydroxyphenylacetaldehyde → Nicotinamide adenine dinucleotide + 4-Hydroxyphenylethanol | chloroplast | 1.1.1.90 | lcl_JABCRI010000002.1_prot_KAF8412007.1_2178 or lcl_JABCRI010000004.1_prot_KAF8408385.1_1598 or lcl_JABCRI010000023.1_prot_KAF8378141.1_157 | -
4-fumarylacetoacetate fumarylhydrolase | 2 H+, proton + Fumarate + Acetoacetate → H2O, water + 4-Fumarylacetoacetate | chloroplast | 3.7.1.2 | GRMZM2G177937_T02.CDS or GRMZM2G177937_T01.CDS or GRMZM2G177937_T03.CDS or GRMZM2G088305_T01.CDS or GRMZM2G029566_T02.CDS or GRMZM2G093359_T02.CDS or GRMZM2G029566_T01.CDS or GRMZM2G093359_T01.CDS or GRMZM2G029566_T03.CDS | -
rxn02771 | S-Adenosylmethionine + N-Methyltyramine → Adenosylhomocysteine + H+, proton + Hordenine | chloroplast | 2.1.1.- | lcl_JABCRI010000007.1_prot_KAF8403450.1_1002 or lcl_JABCRI010000011.1_prot_KAF8398048.1_971 or lcl_JABCRI010000012.1_prot_KAF8396316.1_364 | -
L-dopachrome delta7-delta2-isomerase | L-Dopachrome → 5,6-Dihydroxyindole-2-carboxylate | chloroplast | 5.3.3.12 | lcl_JABCRI010000011.1_prot_KAF8397189.1_112 or lcl_JABCRI010000011.1_prot_KAF8397192.1_115 | -

Subsystem: Tyrosine metabolism